One subsystem of SRR9205709.asm1 (Gibbons-Lab/2021_microbiome_course_data), a genome-scale metabolic model of an organism or community that the file does not name: 5 reactions and 4 genes.
The model file names no subsystems; reactions are grouped by the subsystem or pathway that their identifiers have in BiGG, VMH, KEGG or MetaCyc, so a group may be only a fragment of its pathway.

- H2O + Xylan (4 backbone units, 1 glcur side chain) <=> D-Glucuronate + Xylotetraose in the cytosol. Alpha-glucuronidase, de-branching xylan, encoded by k141_91_82. MetaNetX MNXR100232.
- 3 H2O + Xylotetraose <=> 4 D-Xylose in the cytosol. Exo-xylosidase, encoded by k141_45_51 or k141_62_84. MetaNetX MNXR105258.
- 2 H2O + Xylotriose <=> 3 D-Xylose in the cytosol. Exo-xylosidase, encoded by k141_45_51 or k141_62_84. MetaNetX MNXR105259.
- H2O + Xylobiose <=> 2 D-Xylose in the cytosol. Exo-xylosidase, encoded by k141_45_51 or k141_62_84. MetaNetX MNXR105260.
- H2O + Xylan (8 backbone units, 2 glcur side chain) => 2 Xylan (4 backbone units, 1 glcur side chain) in the extracellular space. Xylanase (endo-acting) (extracellular), encoded by k141_91_80. MetaNetX MNXR105269.

Genes: k141_91_82, k141_45_51, k141_62_84, k141_91_80

Subsystem: Xylan Metabolism